Histidine metabolism in Listeria monocytogenes serotype 1/2a str. 10-0933
Subsystem of 1196169.3 (emmamglass/PATHGENN), a genome-scale metabolic model of Listeria monocytogenes serotype 1/2a str. 10-0933. It holds 11 reactions and 13 genes.
The model file names no subsystems; reactions are grouped by the subsystem or pathway that their identifiers have in BiGG, VMH, KEGG or MetaCyc, so a group may be only a fragment of its pathway.
Identifiers like eoc:CE10_0721 are KEGG genes, often of other species, which seem to stand in for this genome's matching genes.

1. 4-imidazolone-5-propanoate amidohydrolase, EC 3.5.2.7
   4-Imidazolone-5-propanoate + H2O -> N-Formimino-L-glutamate  (cytosol)
   Genes: eoc:CE10_0721

2. Phosphoribosyladenosine Triphosphate:Pyrophosphate Phosphoribosyltransferase, EC 2.4.2.17
   ATP + PRPP -> PPi + H+ + Phosphoribosyl-ATP  (cytosol)
   Genes: lmf:LMOf2365_0597 or lmh:LMHCC_2062

3. Phosphoribosyl-Atp Pyrophosphatase, EC 3.6.1.31
   Phosphoribosyl-ATP + H2O -> Phosphoribosyl-AMP + PPi + 2 H+  (cytosol)
   Genes: lmo:lmo0561

4. 1-(5-phospho-D-ribosyl)-AMP 1,6-hydrolase, EC 3.5.4.19
   H2O + Phosphoribosyl-AMP <-> phosphoribosylformiminoaicar-phosphate  (cytosol)
   Genes: lmo:lmo0562

5. 1-(5-Phosphoribosyl)-5-[(5-Phosphoribosylamino)Methylideneamino]Imidazole-4-Carboxamide Ketol-Isomerase, EC 5.3.1.16
   phosphoribosylformiminoaicar-phosphate <-> phosphoribulosylformimino-AICAR-phosphate  (cytosol)
   Genes: lmos:LMOSLCC7179_0540 or cbae:COR50_10460

6. GLUTAMIDOTRANS-RXN, EC 2.4.2.-, 4.1.3.-, 4.3.2.10
   L-Glutamine + phosphoribulosylformimino-AICAR-phosphate -> D-erythro-imidazol-glycerol-phosphate + AICAR + L-Glutamate + H+  (cytosol)
   Genes: lmos:LMOSLCC7179_0541 or lmo:lmo0563

7. 5-Amino-2-oxopentanoate:2-oxoglutarate aminotransferase, EC 2.6.1.9
   L-Glutamate + imidazole acetol-phosphate <-> 2-Oxoglutarate + L-histidinol-phosphate  (cytosol)
   Genes: lmn:LM5578_2126

8. HISTIDPHOS-RXN, EC 3.1.3.15
   L-histidinol-phosphate + H2O -> Phosphate + L-Histidinol  (cytosol)
   Genes: lmo:lmo0570

9. Histidinol dehydrogenase, EC 1.1.1.23
   L-Histidinol + NAD <-> NADH + H+ + L-Histidinal  (cytosol)
   Genes: lmo:lmo0567

10. Histidinal dehydrogenase, EC 1.1.1.23
   L-Histidinal + H2O + NAD <-> L-Histidine + NADH + 2 H+  (cytosol)
   Genes: lmo:lmo0567

11. D-erythro-1-(Imidazol-4-yl)glycerol 3-phosphate hydro-lyase, EC 4.2.1.19
   D-erythro-imidazol-glycerol-phosphate -> imidazole acetol-phosphate + H2O  (cytosol)
   Genes: lmo:lmo0566